Path2Models BMID000000141352: Riboflavin metabolism
Organism: Eggerthella sp. (strain YY7918)
3 reactions and 1 gene.
The model assigns no subsystems; reactions are grouped by the KEGG pathway of their KEGG reaction, so a group may be only a fragment of its pathway. Arrows are two-way because the pipeline did not curate directions.

reaction | equation | compartment | EC | gene rule | PMID
MNXR55426_i: ATP:FMN adenylyltransferase | H(+) + ATP + flavin mononucleotide <-> diphosphate(3-) + FAD | intracellular | 2.7.7.2 | EGYY_12720 | -
MNXR55877_i: ATP:riboflavin 5'-phosphotransferase | H(+) + flavin mononucleotide + ADP <-> riboflavin + ATP | intracellular | 2.7.1.26 | EGYY_12720 | -
MNXR57281_i: CTP:riboflavin 5'-phosphotransferase | H(+) + CDP + flavin mononucleotide <-> riboflavin + CTP(3-) | intracellular | 2.7.1.161 | EGYY_12720 | -